One subsystem of filtered-Reactions.tbl (DriesClose/Validation-PaRMMoSaHN), a genome-scale metabolic model of an organism or community that the file does not name: 15 reactions and 9 genes.

- Homocysteine + 5-Methyltetrahydrofolate -> L-Methionine + Tetrahydrofolate in the cytosol. 5-Methyltetrahydrofolate:L-homocysteine S-methyltransferase (EC 2.1.1.13), encoded by BCPNCO_03130. KEGG R00946; MetaNetX MNXR101481.
- NAD + Tetrahydrofolate <-> H+ + NADH + Dihydrofolate in the cytosol. 5,6,7,8-Tetrahydrofolate:NAD+ oxidoreductase (EC 1.5.1.3, 1.5.1.4), encoded by BCPNCO_02905 or BCPNCO_03100 or BCPNCO_07075 or BCPNCO_17505. KEGG R00936; MetaNetX MNXR97402.
- NADP + Tetrahydrofolate <-> H+ + NADPH + Dihydrofolate in the cytosol. 5,6,7,8-Tetrahydrofolate:NADP+ oxidoreductase (EC 1.5.1.3, 1.5.1.4), encoded by BCPNCO_02905 or BCPNCO_03100 or BCPNCO_07075 or BCPNCO_17505. KEGG R00939; MetaNetX MNXR97401.
- NAD + Dihydrofolate <-> H+ + NADH + Folate in the cytosol. Dihydrofolate:NAD+ oxidoreductase (EC 1.5.1.3, 1.5.1.4), encoded by BCPNCO_02905 or BCPNCO_03100 or BCPNCO_07075 or BCPNCO_17505. KEGG R02235; MetaNetX MNXR97399.
- H+ + NADPH + Folate -> NADP + Dihydrofolate in the cytosol. Dihydrofolate:NADP+ oxidoreductase (EC 1.5.1.3, 1.5.1.4), encoded by BCPNCO_02905 or BCPNCO_03100 or BCPNCO_07075 or BCPNCO_17505. KEGG R02236; MetaNetX MNXR97400.
- 2 H+ + 2 NADPH + Folate -> 2 NADP + Tetrahydrofolate in the cytosol. 5,6,7,8-tetrahydrofolate:NADP+ oxidoreductase (EC 1.5.1.3, 1.5.1.4), encoded by BCPNCO_02905 or BCPNCO_03100 or BCPNCO_07075 or BCPNCO_17505. KEGG R00940; MetaNetX MNXR104810.
- ATP + Formate + Tetrahydrofolate -> Phosphate + ADP + 10-Formyltetrahydrofolate in the cytosol. Formate:tetrahydrofolate ligase (ADP-forming) (EC 6.3.4.3), encoded by BCPNCO_16350. KEGG R00943; MetaNetX MNXR99672.
- H2O + 5-10-Methenyltetrahydrofolate <-> H+ + 10-Formyltetrahydrofolate in the cytosol. 5,10-Methenyltetrahydrofolate 5-hydrolase(decyclizing) (EC 3.5.4.9), encoded by BCPNCO_10700. KEGG R01655; MetaNetX MNXR101748.
- H2O + Glycine + 5-10-Methylenetetrahydrofolate <-> L-Serine + Tetrahydrofolate in the cytosol. 5,10-Methylenetetrahydrofolate:glycine hydroxymethyltransferase (EC 2.1.2.1), encoded by BCPNCO_11595. KEGG R00945; MetaNetX MNXR100142.
- L-Serine + H4MPT -> H2O + Glycine + 5,10-Methylenetetrahydromethanopterin in the cytosol. 5,10-methylenetetrahydromethanopterin:glycine hydroxymethyltransferase (EC 2.1.2.1), encoded by BCPNCO_11595. Closed in the default model.
- 5-10-Methylenetetrahydrofolate + dUMP + FMNH2 <-> H+ + FMN + Tetrahydrofolate + dTMP in the cytosol. TMDSf (EC 2.1.1.45), encoded by BCPNCO_15345.
- 2 H+ + 2 NADH + Folate -> 2 NAD + Tetrahydrofolate in the cytosol. 5,6,7,8-Tetrahydrofolate:NAD+ oxidoreductase (EC 1.5.1.3, 1.5.1.4), encoded by BCPNCO_02905 or BCPNCO_03100 or BCPNCO_07075 or BCPNCO_17505. KEGG R00937; MetaNetX MNXR104809.
- NADP + 5-10-Methylenetetrahydrofolate <-> NADPH + 5-10-Methenyltetrahydrofolate in the cytosol. 5,10-methylenetetrahydrofolate:NADP+ oxidoreductase (EC 1.5.1.5), encoded by BCPNCO_10700. KEGG R01220; MetaNetX MNXR101749.
- 5-10-Methylenetetrahydrofolate + dUMP -> Dihydrofolate + dTMP in the cytosol. 5,10-Methylenetetrahydrofolate:dUMP C-methyltransferase (EC 2.1.1.45), encoded by BCPNCO_15345. KEGG R02101; MetaNetX MNXR104889.
- Selenohomocysteine + 5-Methyltetrahydropteroyltri-L-glutamate <-> Selenomethionine + Tetrahydropteroyltri-L-glutamate in the cytosol. 5-methyltetrahydropteroyltri-L-glutamate:L-selenohomocysteine Se-methyltransferase (EC 2.1.1.13), encoded by BCPNCO_03130.

Genes: BCPNCO_02905, BCPNCO_03100, BCPNCO_07075, BCPNCO_17505, BCPNCO_16350, BCPNCO_11595, BCPNCO_03130, BCPNCO_10700, BCPNCO_15345

Subsystem: folate transformations II